Mergem of draft translated to metanetx (mergem v1.1.0) (natJimenez/eukaryo_methods): stellatic acid biosynthesis
Organism: an organism or community that the file does not name
3 reactions and 14 genes.
The model file names no subsystems; reactions are grouped by the subsystem or pathway that their identifiers have in BiGG, VMH, KEGG or MetaCyc, so a group may be only a fragment of its pathway.

1. prenyltransferase (MNXR97512~~)
   prenyl diphosphate + isopentenyl diphosphate => diphosphate + geranyl diphosphate  (cytosol)
   Genes: gp_EGW__ZERO____TWO____SIX____ONE____ZERO______FOUR____SIX______ONE__ or gp_EGW__ONE____ONE____FIVE____FOUR____SIX______FOUR____SIX______ONE__ or gp_EGV__NINE____FOUR____SIX____FIVE____ZERO______FOUR____SIX______ONE__ or gp_EGW__ONE____ZERO____THREE____SIX____ZERO______FOUR____SIX______ONE__ or gp_EGW__ZERO____ZERO____EIGHT____NINE____FIVE______FOUR____SIX______ONE__ or gp_EGW__ZERO____TWO____TWO____ONE____ONE______FOUR____SIX______ONE__ or gp_EGW__ONE____TWO____EIGHT____NINE____SIX______FOUR____SIX______ONE__ or gp_EGV__NINE____EIGHT____ZERO____SEVEN____FIVE______FOUR____SIX______ONE__ or gp_EGW__ZERO____ONE____THREE____ONE____SIX______FOUR____SIX______ONE__ or gp_EGW__ONE____ZERO____THREE____FIVE____SEVEN______FOUR____SIX______ONE__ or gp_EGV__NINE____EIGHT____NINE____ONE____THREE______FOUR____SIX______ONE__ or gp_EGV__NINE____THREE____FIVE____NINE____THREE______FOUR____SIX______ONE__ or gp_EGW__ZERO____FOUR____FOUR____FIVE____EIGHT______FOUR____SIX______ONE__ or gp_EGW__ONE____ZERO____ONE____EIGHT____FIVE______FOUR____SIX______ONE__

2. farnesyl diphosphate synthase (MNXR191085)
   geranyl diphosphate + isopentenyl diphosphate => (2E,6E)-farnesyl diphosphate + diphosphate  (cytosol)
   Genes: gp_EGV__NINE____EIGHT____ZERO____SEVEN____FIVE______FOUR____SIX______ONE__ or gp_EGW__ZERO____ZERO____EIGHT____NINE____FIVE______FOUR____SIX______ONE__

3. farnesyltranstransferase (MNXR188115)
   (2E,6E)-farnesyl diphosphate + isopentenyl diphosphate => geranylgeranyl diphosphate + diphosphate  (cytosol)
   Genes: gp_EGW__ZERO____ONE____THREE____ONE____SIX______FOUR____SIX______ONE__ or gp_EGW__ZERO____ZERO____EIGHT____NINE____FIVE______FOUR____SIX______ONE__ or gp_EGW__ZERO____TWO____TWO____ONE____ONE______FOUR____SIX______ONE__ or gp_EGW__ONE____ZERO____THREE____FIVE____SEVEN______FOUR____SIX______ONE__